Folate biosynthesis in an organism or community that the file does not name
Subsystem of BovataMiyake (maureencarey/paradigm), a genome-scale metabolic model of an organism or community that the file does not name. It holds 3 reactions and 1 gene.
The model file names no subsystems; reactions are grouped by the subsystem or pathway that their identifiers have in BiGG, VMH, KEGG or MetaCyc, so a group may be only a fragment of its pathway.

reaction | equation | compartment | EC | gene rule | PMID
Dihydrofolate:NAD+ oxidoreductase | Folate + H+ + NADH -> 7,8-Dihydrofolate + NAD+ | cytosol | 1.5.1.3 | BOVATA_033800-t37_1-p1 | -
5,6,7,8-Tetrahydrofolate:NAD+ oxidoreductase | Folate + 2 H+ + 2 NADH -> 2 NAD+ + 5,6,7,8-Tetrahydrofolate | cytosol | 1.5.1.3 | BOVATA_033800-t37_1-p1 | -
5,6,7,8-Tetrahydrofolate:NADP+ oxidoreductase | Folate + 2 H+ + 2 NADPH -> 2 NADP+ + 5,6,7,8-Tetrahydrofolate | cytosol | 1.5.1.3 | BOVATA_033800-t37_1-p1 | -